ammoniaassimilationcycleII in an organism or community that the file does not name
Subsystem of PlantCoreMetabolism v1.3.0 (lisa-schoenherr/BHAC_C3_C4_model), a genome-scale metabolic model of an organism or community that the file does not name. It holds 5 reactions.

reaction | equation | compartment | EC | gene rule | PMID
GLUTAMINESYN_RXN_c: GLUTAMINESYN-RXN:Glutamate--ammonia ligase | NH3 + L-Glutamate + ATP → L-Glutamine + 0.55 H+ + ADP + Pi | cytoplasm | 6.3.1.2 | - | -
GLUTAMINESYN_RXN_m: GLUTAMINESYN-RXN:Glutamate--ammonia ligase | L-Glutamate + NH3 + ATP → Pi + 0.9 H+ + L-Glutamine + ADP | mitochondrion | 6.3.1.2 | - | -
GLUTAMATE_SYNTHASE_FERREDOXIN_RXN_p: GLUTAMATE-SYNTHASE-FERREDOXIN-RXN:Glutamate synthase (ferredoxin) | 2-KETOGLUTARATE + 2 H+ + L-Glutamine + 2 Reduced_ferredoxins → 2 Oxidized_ferredoxins + 2 L-Glutamate | plastid | 1.4.7.1 | - | -
GLUTAMINESYN_RXN_p: GLUTAMINESYN-RXN:Glutamate--ammonia ligase | NH3 + L-Glutamate + ATP → 0.9 H+ + Pi + L-Glutamine + ADP | plastid | 6.3.1.2 | - | -
GLUTAMATE_SYNTHASE_NADH_RXN_p: GLUTAMATE-SYNTHASE-NADH-RXN:NIL | 2-KETOGLUTARATE + H+ + NADH + L-Glutamine → NAD + 2 L-Glutamate | plastid | 1.4.1.14 | - | -